Organism: Saccharomyces cerevisiae
Category: Metabolite Pathway / Metabolic

## Summary
The biosynthesis of cardiolipin (CL) begins in the endoplasmic reticulum. Glycerone phosphate interacts with an NADPH resulting in the release of NADP and glycerol 3-phosphate. Glycerol 3-phosphate reacts with glycerol-3-phosphate O-acyltransferase resulting in the release of 1-acyl-sn-glycerol 3-phosphate (lysophosphatidic acid or LysoPA). The resulting compound reacts with an acyl-CoA via lysophosphatidate acyltransferase, resulting in the release of a phosphatidic acid (PA or 1,2-diacyl-sn-glycerol 3-phosphate). Phosphatidic acid is transported to the mitochondrial outer membrane. Once in, it gets transported into the mitochondrial inner membrane. The phosphatidic acid reacts with cytidine triphosphate through a phosphatidate cytidyltransferase resulting in the release of a CDP-diacylglycerol (CDP-DG). The resulting compound reacts with a glycerol 3-phosphate through a CDP-diacylglycerol-glycerol-3-phosphate 3-phosphatidyltransferase resulting in the release of cytidine monophosphate and phosphatidylglycerophosphate (PGP). PGP reacts with phosphatidylglycerophosphatase GEP4 resulting in the release of phosphatidylglycerol (PG). PG reacts with a CDP-DG through a cardiolipin synthase resulting in the release of CL and cytidine monophosphate. Cardiolipin remodelling begins with the removal of an acyl chain to form 1-monolysocardiolipin (1-MLCL) via the lipase Cld1p. This is followed by the enzyme Taz1p transferring an acyl chain from a phospholipid (e.g. phosphatidylcholine) to reform cardiolipin.

## Reactions
1. Hydrogen Ion + Glycerone phosphate + NADPH => NADP + Glycerol 3-phosphate
2. (2E)-Hexadecenoyl-CoA + Glycerol 3-phosphate => Coenzyme A + 1-palmitoylglycerol 3-phosphate; catalyst: Glycerol-3-phosphate O-acyltransferase (GPT2, SCT1)
3. Palmityl-CoA + 1-palmitoylglycerol 3-phosphate => Coenzyme A + PA(12:0/15:0); catalyst: oleoyl-CoA: lysophosphatidate acyltransferase (LOA1, ALE1, TGL4, SLC1, TGL5)
4. Transport: PA(12:0/15:0) [Mitochondrial Outer Membrane] => PA(12:0/15:0) [Inner Membrane]; transporter: Ups1/Mdm35p heterodimer (UPS1, MDM35)
5. Transport: PA(12:0/15:0) [Endoplasmic Reticulum] => PA(12:0/15:0) [Mitochondrial Outer Membrane]; transporter: ERMES COMPLEX (MMM1, MDM12, MDM10, MDM34)
6. Cytidine triphosphate + Hydrogen Ion + PA(12:0/15:0) => CDP-DG(12:0/15:0) + Pyrophosphate; catalyst: Phosphatidate cytidylyltransferase (CDS1, TAM41); EC 2.7.7.41
7. CDP-DG(12:0/15:0) + Glycerol 3-phosphate => Cytidine monophosphate + PGP(16:0/16:0) + Hydrogen Ion; catalyst: CDP-diacylglycerol--glycerol-3-phosphate 3-phosphatidyltransferase (PGS1); EC 2.7.8.5
8. Water + PGP(16:0/16:0) => PG(16:0/16:0) + Phosphate; catalyst: Phosphatidylglycerophosphatase GEP4, mitochondrial (GEP4); EC 3.1.3.27
9. PG(16:0/16:0) + CDP-DG(20:1(13Z)/25:1(11Z)) => Cytidine monophosphate + Hydrogen Ion + CL(12:0/15:0/20:1(13Z)/25:1(11Z)); catalyst: Cardiolipin synthase (CMP-forming) (CRD1); EC 2.7.8.41
10. CL(12:0/15:0/20:1(13Z)/25:1(11Z)) => CL(12:0/15:0/20:1(13Z)/25:1(11Z)) (the change is not specified)
11. CL(12:0/15:0/20:1(13Z)/25:1(11Z)) => 1-MLCL(0:0/16:0/16:0/16:0); catalyst: lipase Cldp1 (CENPK1137D_3078)
12. 1-MLCL(0:0/16:0/16:0/16:0) => 2-MLCL(16:0/16:0/16:0/0:0)
13. 2-MLCL(16:0/16:0/16:0/0:0) => 2-MLCL(16:0/16:0/16:0/0:0) (the change is not specified)
14. 2-MLCL(16:0/16:0/16:0/0:0) => CL(12:0/15:0/20:1(13Z)/25:1(11Z)); catalyst: transacylase Taz1p (CENPK1137D_1833)

## Proteins
Glycerol-3-phosphate O-acyltransferase 2 (GPT2, P36148); Glycerol-3-phosphate O-acyltransferase 1 (SCT1, P32784); acyl-CoA:lyso-phospholipid acyltransferase (ALE1, Q08548); Probable 1-acyl-sn-glycerol-3-phosphate acyltransferase (SLC1, P33333); Lipase 4 (TGL4, P36165); Lysophosphatidic acid:oleoyl-CoA acyltransferase 1 (LOA1, Q06508); Lipase 5 (TGL5, Q12043); CDP-diacylglycerol--glycerol-3-phosphate 3-phosphatidyltransferase (PGS1, P25578); Phosphatidate cytidylyltransferase, mitochondrial (TAM41, P53230); Phosphatidylglycerophosphatase GEP4, mitochondrial (GEP4, P38812); Protein UPS1, mitochondrial (UPS1, Q05776); Mitochondrial distribution and morphology protein 34 (MDM34, P53083); Phosphatidate cytidylyltransferase (CDS1, P38221); Mitochondrial distribution and morphology protein 35 (MDM35, O60200); Maintenance of mitochondrial morphology protein 1 (MMM1, P41800); Mitochondrial distribution and morphology protein 10 (MDM10, P18409); Mitochondrial distribution and morphology protein 12 (MDM12, Q92328); Cardiolipin synthase (CMP-forming) (CRD1, Q07560); lipase Cldp1 (CENPK1137D_3078, N1P9W4); transacylase Taz1p (CENPK1137D_1833, N1NWI7)

## Metabolites
(2E)-Hexadecenoyl-CoA; 1-MLCL(0:0/16:0/16:0/16:0); 1-palmitoylglycerol 3-phosphate; 2-MLCL(16:0/16:0/16:0/0:0); CDP-DG(12:0/15:0); CDP-DG(20:1(13Z)/25:1(11Z)); CL(12:0/15:0/20:1(13Z)/25:1(11Z)); Coenzyme A; Cytidine monophosphate; Cytidine triphosphate; Glycerol 3-phosphate; Glycerone phosphate; Hydrogen Ion; NADP; NADPH; PA(12:0/15:0); PG(16:0/16:0); PGP(16:0/16:0); Palmityl-CoA; Phosphate; Pyrophosphate; Water

## References
PMID 8196651, PMID 7961476, PMID 15210723, PMID 7476212, PMID 8789261, PMID 9169874, PMID 11544256, PMID 8196765, PMID 24374639, PMID 7608137, PMID 1332308, PMID 8972579, PMID 8203164

Pathway: Cardiolipin Biosynthesis CL(12:0/15:0/20:1(13Z)/25:1(11Z)) (SMP0006126, PW006924)